# Triacylglycerol Metabolism TG(14:0/14:1(9Z)/16:1(9Z)) (SMP0006815, PW007673)

Organism: Saccharomyces cerevisiae
Category: Metabolic

## Summary
A triglyceride (TG, triacylglycerol, TAG, or triacylglyceride) is an ester derived from glycerol and three fatty acids. The biosynthesis of triacylglycerol is localized to the endoplasmic reticulum membrane and starts with glycerol 3-phosphate reacting with acyl-CoA through a glycerol-3-phosphate O-acyltransferase resulting in the release of lysophosphatidic acid (LPA). This, in turn, reacts with an acyl-CoA through a lipase complex resulting in the release of CoA and phosphatidic acid. Phosphatidic acid reacts with water through a phosphatidic acid phosphohydrolase 1 resulting in the release of a phosphate and a diacylglycerol. This reaction can be reversed through a CTP-dependent diacylglycerol kinase. The diacylglycerol reacts in the endoplasmic reticulum with an acyl-CoA through a diacylglycerol O-acyltransferase resulting in the release of coenzyme A and a triacylglycerol. Triacylglycerol metabolism begins with a reaction with water through lipase resulting in the release of a fatty acid, hydrogen ion, and a diacylglycerol. Diacylglycerol then reacts with a lipase 3 resulting in the release of a fatty acid and a monoacylglycerol. Monoacylglycerol reacts with monoglyceride lipase resulting in the release of a fatty acid in glycerol.

## Proteins
Lipase 3 (TGL3, P40308); Lipase 2 (TGL2, P54857); Lipase 5 (TGL5, Q12043); Lipase 4 (TGL4, P36165); Diacylglycerol O-acyltransferase 1 (DGA1, Q08650); Sterol esterase TGL1 (TGL1, P34163); Monoglyceride lipase (YJU3, P28321); Glycerol-3-phosphate O-acyltransferase 2 (GPT2, P36148); Glycerol-3-phosphate O-acyltransferase 1 (SCT1, P32784); acyl-CoA:lyso-phospholipid acyltransferase (ALE1, Q08548); Probable 1-acyl-sn-glycerol-3-phosphate acyltransferase (SLC1, P33333); Lysophosphatidic acid:oleoyl-CoA acyltransferase 1 (LOA1, Q06508); glycerol-3-phosphate O-acyltransferase / dihydroxyacetone phosphate acyltransferase (GPT2, P36148); CTP-dependent diacylglycerol kinase 1 (DGK1, Q12382); Phosphatidic acid phosphohydrolase 1 (PAH1, P32567)

## Metabolites
CDP; Coenzyme A; Cytidine triphosphate; DG(14:0/16:1(9Z)/0:0); Fatty Acid; Glycerol; Glycerol 3-phosphate; Hydrogen Ion; LPA(14:0/0:0); MG(14:1(9Z)/0:0/0:0); PA(14:0/16:1(9Z)); Palmitic acid; Phosphate; TG(14:0/14:1(9Z)/16:1(9Z)); Water; long-chain fatty acyl-CoA

## Steps
1. long-chain fatty acyl-CoA + Glycerol 3-phosphate => Coenzyme A + LPA(14:0/0:0); catalyst: Glycerol-3-phosphate O-acyltransferase (GPT2, SCT1); EC 2.3.1.15,2.3.1.42
2. long-chain fatty acyl-CoA + LPA(14:0/0:0) => Coenzyme A + PA(14:0/16:1(9Z)); catalyst: oleoyl-CoA: lysophosphatidate acyltransferase (LOA1, ALE1, TGL4, SLC1, TGL5); EC 2.3.1.23,2.3.1.51
3. Water + PA(14:0/16:1(9Z)) => DG(14:0/16:1(9Z)/0:0) + Phosphate; catalyst: Phosphatidic acid phosphohydrolase 1 (PAH1); EC 3.1.3.4
4. Cytidine triphosphate + DG(14:0/16:1(9Z)/0:0) => CDP + Hydrogen Ion + PA(14:0/16:1(9Z)); catalyst: CTP-dependent diacylglycerol kinase 1 (DGK1); EC 2.7.1.174
5. Water + DG(14:0/16:1(9Z)/0:0) => Palmitic acid + MG(14:1(9Z)/0:0/0:0) + Hydrogen Ion; catalyst: Lipase 3 (TGL3); EC 3.1.1.3
6. MG(14:1(9Z)/0:0/0:0) + DG(14:0/16:1(9Z)/0:0) => TG(14:0/14:1(9Z)/16:1(9Z))
7. Water + TG(14:0/14:1(9Z)/16:1(9Z)) => Hydrogen Ion + Fatty Acid + DG(14:0/16:1(9Z)/0:0); catalyst: triacylglycerol lipase complex (TGL3, TGL4, TGL5, TGL1, TGL2); EC 3.1.1.13
8. long-chain fatty acyl-CoA + DG(14:0/16:1(9Z)/0:0) => Coenzyme A + TG(14:0/14:1(9Z)/16:1(9Z)); catalyst: Diacylglycerol O-acyltransferase 1 (DGA1); EC 2.3.1.20,2.3.1.22
9. Water + MG(14:1(9Z)/0:0/0:0) => Glycerol + Palmitic acid + Hydrogen Ion; catalyst: Monoglyceride lipase (YJU3); EC 3.1.1.23
10. long-chain fatty acyl-CoA + Glycerol 3-phosphate => Coenzyme A + LPA(14:0/0:0); catalyst: glycerol-3-phosphate O-acyltransferase / dihydroxyacetone phosphate acyltransferase (GPT2); EC 2.3.1.15,2.3.1.42

## References
PMID 10515935, PMID 16916618, PMID 16267052